# Biotin metabolism - Polaromonas sp. SP1
KEGG pathway pos00780
Organism: Polaromonas sp. SP1 (Prokaryotes > Bacteria > Betaproteobacteria > Polaromonas)
Projected from a reference pathway through KEGG orthologs, so not all of it need apply to this organism.
Class: Metabolism > Metabolism of cofactors and vitamins

## Biotin biosynthesis, pimeloyl-ACP/CoA => biotin (module M00123, complete in this genome)
(1) Pimeloyl-[acyl-carrier protein] => 8-Amino-7-oxononanoate. Pimeloyl-[acyl-carrier protein] + L-Alanine <=> 8-Amino-7-oxononanoate + Acyl-carrier protein + CO2 (R10124, EC 2.3.1.47). Catalysed by 8-amino-7-oxononanoate synthase: bioF (DT070_10835).
(2) New starting compound: Pimeloyl-CoA => 8-Amino-7-oxononanoate. Pimeloyl-CoA + L-Alanine <=> 8-Amino-7-oxononanoate + CoA + CO2 (R03210, EC 2.3.1.47). Catalysed by 8-amino-7-oxononanoate synthase: bioF.
(3) 8-Amino-7-oxononanoate => 7,8-Diaminononanoate. S-Adenosyl-L-methionine + 8-Amino-7-oxononanoate <=> S-Adenosyl-4-methylthio-2-oxobutanoate + 7,8-Diaminononanoate (R03231, EC 2.6.1.62). Catalysed by adenosylmethionine---8-amino-7-oxononanoate aminotransferase: DT070_10845.
(4) 7,8-Diaminononanoate => Dethiobiotin. ATP + 7,8-Diaminononanoate + CO2 <=> ADP + Orthophosphate + Dethiobiotin (R03182, EC 6.3.3.3). Catalysed by dethiobiotin synthetase: bioD (DT070_10840).
(5) Dethiobiotin => Biotin. Dethiobiotin + Sulfur donor + 2 S-Adenosyl-L-methionine + 2 e- + 2 H+ <=> Biotin + 2 L-Methionine + 2 5'-Deoxyadenosine (R01078, EC 2.8.1.6). Catalysed by biotin synthase: bioB (DT070_10830).

## Pimeloyl-ACP biosynthesis, BioC-BioH pathway, malonyl-ACP => pimeloyl-ACP (module M00572, partly present)
(1) Malonyl-[acyl-carrier protein] => Malonyl-[acp] methyl ester. S-Adenosyl-L-methionine + Malonyl-[acyl-carrier protein] <=> S-Adenosyl-L-homocysteine + Malonyl-[acp] methyl ester (R09543, EC 2.1.1.197). Catalysed by malonyl-CoA O-methyltransferase: DT070_02265.
(2) Malonyl-[acp] methyl ester => 3-Ketoglutaryl-[acp] methyl ester. Malonyl-[acp] methyl ester + Malonyl-[acyl-carrier protein] <=> 3-Ketoglutaryl-[acp] methyl ester + CO2 + Acyl-carrier protein (R10115, EC 2.3.1.179). Catalysed by 3-oxoacyl-[acyl-carrier-protein] synthase II: fabF (DT070_12170).
(3) 3-Ketoglutaryl-[acp] methyl ester => 3-Hydroxyglutaryl-[acp] methyl ester. 3-Ketoglutaryl-[acp] methyl ester + NADPH + H+ <=> 3-Hydroxyglutaryl-[acp] methyl ester + NADP+ (R10116, EC 1.1.1.100). Catalysed by 3-oxoacyl-[acyl-carrier protein] reductase: DT070_06315, DT070_11395, DT070_12160, DT070_13130, DT070_15685, DT070_17915.
(4) 3-Hydroxyglutaryl-[acp] methyl ester => Enoylglutaryl-[acp] methyl ester. 3-Hydroxyglutaryl-[acp] methyl ester <=> Enoylglutaryl-[acp] methyl ester + H2O (R10117, EC 4.2.1.59). Catalysed by 3-hydroxyacyl-[acyl-carrier-protein] dehydratase: fabZ (DT070_18525).
(5) Enoylglutaryl-[acp] methyl ester => Glutaryl-[acp] methyl ester. Enoylglutaryl-[acp] methyl ester + NADPH + H+ <=> Glutaryl-[acp] methyl ester + NADP+ (R10118, EC 1.3.1.10). Catalysed by enoyl-[acyl-carrier protein] reductase I: DT070_16345.
(6) Glutaryl-[acp] methyl ester => 3-Ketopimeloyl-[acp] methyl ester. Glutaryl-[acp] methyl ester + Malonyl-[acyl-carrier protein] <=> 3-Ketopimeloyl-[acp] methyl ester + CO2 + Acyl-carrier protein (R10119, EC 2.3.1.179). Catalysed by 3-oxoacyl-[acyl-carrier-protein] synthase II: fabF.
(7) 3-Ketopimeloyl-[acp] methyl ester => 3-Hydroxypimeloyl-[acp] methyl ester. 3-Ketopimeloyl-[acp] methyl ester + NADPH + H+ <=> 3-Hydroxypimeloyl-[acp] methyl ester + NADP+ (R10120, EC 1.1.1.100). Catalysed by 3-oxoacyl-[acyl-carrier protein] reductase: DT070_06315, DT070_11395, DT070_12160, DT070_13130, DT070_15685, DT070_17915.
(8) 3-Hydroxypimeloyl-[acp] methyl ester => Enoylpimeloyl-[acp] methyl ester. 3-Hydroxypimeloyl-[acp] methyl ester <=> Enoylpimeloyl-[acp] methyl ester + H2O (R10121, EC 4.2.1.59). Catalysed by 3-hydroxyacyl-[acyl-carrier-protein] dehydratase: fabZ.
(9) Enoylpimeloyl-[acp] methyl ester => Pimeloyl-[acyl-carrier protein] methyl ester. Enoylpimeloyl-[acp] methyl ester + NADPH + H+ <=> Pimeloyl-[acyl-carrier protein] methyl ester + NADP+ (R10122, EC 1.3.1.10). Catalysed by enoyl-[acyl-carrier protein] reductase I: DT070_16345.
(10) Pimeloyl-[acyl-carrier protein] methyl ester => Pimeloyl-[acyl-carrier protein]. Reaction R09725. No gene is listed for this step.

## Further reactions
8-Amino-7-(carboxyamino)nonanoate => Dethiobiotin. 8-Amino-7-(carboxyamino)nonanoate + ATP <=> Dethiobiotin + ADP + Orthophosphate (R12934, EC 6.3.3.3). Catalysed by dethiobiotin synthetase: bioD.
Biotin => Biotinyl-5'-AMP. ATP + Biotin <=> Diphosphate + Biotinyl-5'-AMP (R01074, EC 6.3.4.15). Catalysed by BirA family transcriptional regulator, biotin operon repressor / biotin---[acetyl-CoA-carboxylase] ligase: DT070_07470.
Biotinyl-5'-AMP => Holo-[carboxylase]. Biotinyl-5'-AMP + Apo-[carboxylase] <=> AMP + Holo-[carboxylase] (R05145, EC 6.3.4.15). Catalysed by BirA family transcriptional regulator, biotin operon repressor / biotin---[acetyl-CoA-carboxylase] ligase: DT070_07470.

## Modules complete in this genome
Biotin biosynthesis, pimeloyl-ACP/CoA => biotin (M00123)
